Oxidative Phosphorylation in Helicobacter typhlonius
Subsystem of KBase model GCF_001460635.1, a genome-scale metabolic model of Helicobacter typhlonius. It holds 7 reactions and 10 genes.
The model file names no subsystems; reactions are grouped by the subsystem or pathway that their identifiers have in BiGG, VMH, KEGG or MetaCyc, so a group may be only a fragment of its pathway.

1. succinate dehyrdogenase (rxn10126_c0)
   FADH2 + Ubiquinone-8 -> FAD + H+ + Ubiquinol-8  (cytosol)
   Genes: BN2458_RS08575 and BN2458_RS08570

2. quinone reductase (rxn08976_c0), EC 1.6.5.2, 1.6.5.3
   NADH + H+ + 2-Demethylmenaquinone 8 -> NAD + 2-Demethylmenaquinol 8  (cytosol)
   Genes: BN2458_RS00530

3. formate dehydrogenase (quinone-8: 2 protons) (rxn10114_c0), EC 1.2.2.1
   Formate [cytosol] + 3 H+ [cytosol] + Ubiquinone-8 [cytosol] -> CO2 [cytosol] + 2 H+ [extracellular space] + Ubiquinol-8 [cytosol]
   Genes: BN2458_RS07910

4. Nitrate reductase (Ubiquinol-8) (rxn10120_c0), EC 1.7.99.4
   2 H+ [cytosol] + Nitrate [cytosol] + Ubiquinol-8 [cytosol] -> H2O [cytosol] + 2 H+ [extracellular space] + Nitrite [cytosol] + Ubiquinone-8 [cytosol]
   Genes: napA or (napH and napG and BN2458_RS06545)

5. Nitrate reductase (Menaquinol-8) (rxn10121_c0)
   2 H+ [cytosol] + Nitrate [cytosol] + Menaquinol 8 [cytosol] <-> H2O [cytosol] + 2 H+ [extracellular space] + Nitrite [cytosol] + Menaquinone 8 [cytosol]
   Genes: napA

6. NADH dehydrogenase (menaquinone-8 & 0 protons) (rxn08971_c0), EC 1.6.5.3
   NADH + H+ + Menaquinone 8 -> NAD + Menaquinol 8  (cytosol)
   Genes: BN2458_RS00530

7. cytochrome oxidase bd (menaquinol-8: 2 protons) (rxn10806_c0)
   0.5 O2 [cytosol] + 2 H+ [cytosol] + Menaquinol 8 [cytosol] -> H2O [cytosol] + 2 H+ [extracellular space] + Menaquinone 8 [cytosol]
   Genes: BN2458_RS00360 or petA

Genes: BN2458_RS08575, BN2458_RS08570, BN2458_RS00530, BN2458_RS07910, napA, napH, napG, BN2458_RS06545, BN2458_RS00360, petA